One subsystem of 495.31 (emmamglass/PATHGENN), a genome-scale metabolic model of Neisseria elongata: 7 reactions and 12 genes.
The model file names no subsystems; reactions are grouped by the subsystem or pathway that their identifiers have in BiGG, VMH, KEGG or MetaCyc, so a group may be only a fragment of its pathway.
The model names genes by KEGG entries, such as rhz:RHPLAN_14590. These are probably homologs, not this organism's own genes.

1. 3-Hydroxyanthranilate:oxygen 3,4-oxidoreductase (decyclizing), EC 1.13.11.6
   O2 + 3-Hydroxyanthranilate => 2-Amino-3-carboxymuconate semialdehyde  (cytosol)
   Genes: rhz:RHPLAN_14590 or xba:C7S18_00560

2. Indole Acetamide Hydrolase, EC 3.5.1.4
   Indole-3-acetamide + H2O => Indoleacetate + NH3  (cytosol)
   Genes: yin:CH53_3717 or vei:Veis_0353 or lagg:B0E33_10030 or nel:NELON_09105

3. Indole-3-acetaldehyde:NAD+ oxidoreductase, EC 1.2.1.3
   Indoleacetaldehyde + H2O + NAD <=> NADH + 2 H+ + Indoleacetate  (cytosol)
   Genes: sld:T261_0279 or nmj:NM96_00780 or nel:NELON_09695

4. 3-Indoleacetonitrile aminohydrolase, EC 3.5.5.1
   3-Indoleacetonitrile + 2 H2O <=> NH3 + Indoleacetate  (cytosol)
   Genes: dar:Daro_3329

5. 5-Hydroxyindoleacetaldehyde:NAD+ oxidoreductase, EC 1.2.1.3
   5-Hydroxyindoleacetaldehyde + H2O + NAD <=> 5-Hydroxyindoleacetate + NADH + 2 H+  (cytosol)
   Genes: sld:T261_0279 or nmj:NM96_00780 or nel:NELON_09695

6. 2-Aminomuconate Aminohydrolase, EC 3.5.99.5
   o-Aminomuconate + H2O => 4-Oxalocrotonate + NH3  (cytosol)
   Genes: lug:FPZ22_13385

7. 2-Oxoadipate Dehydrogenase Complex, EC 1.2.4.2, 1.8.1.4, 2.3.1.61
   NAD + CoA + 2-Oxoadipate <=> Glutaryl-CoA + NADH + CO2  (cytosol)
   Genes: nel:NELON_09520

Genes: rhz:RHPLAN_14590, xba:C7S18_00560, yin:CH53_3717, vei:Veis_0353, lagg:B0E33_10030, nel:NELON_09105, sld:T261_0279, nmj:NM96_00780, nel:NELON_09695, lug:FPZ22_13385, dar:Daro_3329, nel:NELON_09520

Subsystem: Tryptophan metabolism